Valine, leucine and isoleucine biosynthesis in Leptospira borgpetersenii serovar Hardjo-bovis (strain JB197)
Subsystem of Path2Models BMID000000140308, a genome-scale metabolic model of Leptospira borgpetersenii serovar Hardjo-bovis (strain JB197). It holds 24 reactions and 11 genes.
The model assigns no subsystems; reactions are grouped by the KEGG pathway of their KEGG reaction, so a group may be only a fragment of its pathway. Arrows are two-way because the pipeline did not curate directions.

1. R03898 (MNXR15483_i), EC 4.2.1.35
   H2O + citraconate(2-) <=> D-erythro-3-methylmalate(2-)  (intracellular)
   Genes: LBJ_1912 or LBJ_1913

2. (2R,3S)-3-methylmalate:NAD+ oxidoreductase (MNXR14719_i), EC 1.1.1.85, 1.1.1.n5
   NADH(2-) + CO(2) + 2-oxobutanoate <=> D-erythro-3-methylmalate(2-) + NAD(+)  (intracellular)
   Genes: LBJ_1863

3. 3-Isopropylmalate:NAD+ oxidoreductase (MNXR3132_i), EC 1.1.1.85
   H(+) + NADH(2-) + (2S)-2-isopropyl-3-oxosuccinate(2-) <=> NAD(+) + (2R,3S)-3-isopropylmalate(2-)  (intracellular)
   Genes: LBJ_1863

4. 3-Isopropylmalate hydro-lyase (MNXR3133_i), EC 4.2.1.33
   (2R,3S)-3-isopropylmalate(2-) <=> 2-isopropylmaleate(2-) + H2O  (intracellular)
   Genes: LBJ_1912 or LBJ_1913

5. 2-Isopropylmalate hydro-lyase (MNXR3134_i), EC 4.2.1.33
   (2S)-2-isopropylmalate(2-) <=> 2-isopropylmaleate(2-) + H2O  (intracellular)
   Genes: LBJ_1912 or LBJ_1913

6. L-leucine:NAD+ oxidoreductase (deaminating) (MNXR5732_i), EC 1.4.1.9
   H(+) + NADH(2-) + NH4(+) + 4-methyl-2-oxopentanoate <=> L-leucine zwitterion + H2O + NAD(+)  (intracellular)
   Genes: LBJ_0002

7. L-Leucine:2-oxoglutarate aminotransferase (MNXR31792_i), EC 2.6.1.42, 2.6.1.6, 2.6.1.67
   4-methyl-2-oxopentanoate + L-glutamate <=> L-leucine zwitterion + 2-oxoglutarate  (intracellular)
   Genes: LBJ_0002

8. L-Valine:2-oxoglutarate aminotransferase (MNXR32586_i), EC 2.6.1.42, 2.6.1.6
   3-methyl-2-oxobutanoate + L-glutamate <=> L-valine zwitterion + 2-oxoglutarate  (intracellular)
   Genes: LBJ_0002

9. L-Isoleucine:2-oxoglutarate aminotransferase (MNXR31743_i), EC 2.6.1.42, 2.6.1.67
   2-oxoglutarate + L-isoleucine zwitterion <=> (S)-3-methyl-2-oxovalerate + L-glutamate  (intracellular)
   Genes: LBJ_0002

10. (R)-2,3-Dihydroxy-3-methylpentanoate hydro-lyase (MNXR1536_i), EC 4.2.1.9
   H2O + (S)-3-methyl-2-oxovalerate <=> (2R,3R)-2,3-dihydroxy-3-methylpentanoate  (intracellular)
   Genes: LBJ_2063

11. (R)-2,3-Dihydroxy-3-methylpentanoate:NADP+ oxidoreductase (isomerizing) (MNXR15892_i), EC 1.1.1.86
   H(+) + (R)-3-hydroxy-3-methyl-2-oxopentanoate + NADPH <=> (2R,3R)-2,3-dihydroxy-3-methylpentanoate + NADP(+)  (intracellular)
   Genes: LBJ_2914

12. (R)-2,3-Dihydroxy-3-methylbutanoate:NADP+ oxidoreductase (isomerizing) (MNXR15675_i), EC 1.1.1.86
   H(+) + 3-hydroxy-3-methyl-2-oxobutanoate + NADPH <=> NADP(+) + 2,3-dihydroxy-3-methylbutanoate  (intracellular)
   Genes: LBJ_2914

13. 2,3-Dihydroxy-3-methylbutanoate hydro-lyase (MNXR1535_i), EC 4.2.1.9
   2,3-dihydroxy-3-methylbutanoate <=> H2O + 3-methyl-2-oxobutanoate  (intracellular)
   Genes: LBJ_2063

14. acetyl-CoA:3-methyl-2-oxobutanoate C-acetyltransferase (thioester-hydrolysing, carboxymethyl-forming) (MNXR3135_i), EC 2.3.3.13, 4.1.3.12
   H2O + acetyl-CoA(4-) + 3-methyl-2-oxobutanoate <=> H(+) + CoA + (2S)-2-isopropylmalate(2-)  (intracellular)
   Genes: LBJ_1362 or LBJ_2321

15. L-Valine:pyruvate aminotransferase (MNXR5342_i), EC 2.6.1.66
   3-methyl-2-oxobutanoate + L-alanine zwitterion <=> L-valine zwitterion + pyruvate  (intracellular)
   Genes: LBJ_0002

16. R07399 (MNXR8806_i), EC 2.3.1.182
   H2O + acetyl-CoA(4-) + pyruvate <=> H(+) + CoA + D-citramalate(2-)  (intracellular)
   Genes: LBJ_1280

17. (R)-2-Methylmalate hydro-lyase (MNXR7636_i), EC 4.2.1.35
   H2O + citraconate(2-) <=> D-citramalate(2-)  (intracellular)
   Genes: LBJ_1912 or LBJ_1913

18. pyruvate:2-oxobutanoate acetaldehydetransferase (decarboxylating) (MNXR385_i), EC 2.2.1.6, 4.1.3.18
   H(+) + 2-oxobutanoate + pyruvate <=> (S)-2-hydroxy-2-ethyl-3-oxobutanoate + CO(2)  (intracellular)
   Genes: LBJ_1076 or LBJ_1077

19. (S)-2-Aceto-2-hydroxybutanoate:NADP+ oxidoreductase (isomerizing) (MNXR15893_i), EC 1.1.1.86, 5.4.99.3
   (S)-2-hydroxy-2-ethyl-3-oxobutanoate <=> (R)-3-hydroxy-3-methyl-2-oxopentanoate  (intracellular)
   Genes: LBJ_2914

20. pyruvate:pyruvate acetaldehydetransferase (decarboxylating) (MNXR392_i), EC 2.2.1.6, 4.1.3.18
   H(+) + 2 pyruvate <=> CO(2) + 2-acetyllactate  (intracellular)
   Genes: LBJ_1076 or LBJ_1077

21. 2-Acetolactate methylmutase (MNXR6714_i), EC 1.1.1.86, 5.4.99.3
   3-hydroxy-3-methyl-2-oxobutanoate <=> 2-acetyllactate  (intracellular)
   Genes: LBJ_2914

22. R01652 (MNXR3962_i), EC 1.1.1.85
   H(+) + (2S)-2-isopropyl-3-oxosuccinate(2-) <=> CO(2) + 4-methyl-2-oxopentanoate  (intracellular)
   Genes: LBJ_1863

23. L-Valine:NAD+ oxidoreductase(deaminating) (MNXR14818_i), EC 1.4.1.23, 1.4.1.9
   H(+) + NADH(2-) + NH4(+) + 3-methyl-2-oxobutanoate <=> L-valine zwitterion + H2O + NAD(+)  (intracellular)
   Genes: LBJ_0002

24. L-Isoleucine:NAD+ oxidoreductase(deaminating) (MNXR14982_i), EC 1.4.1.9
   H2O + L-isoleucine zwitterion + NAD(+) <=> H(+) + NADH(2-) + NH4(+) + (S)-3-methyl-2-oxovalerate  (intracellular)
   Genes: LBJ_0002